One subsystem of AGORA2 Escherichia coli O10K5LH4 str ATCC 23506, a genome-scale metabolic model of Escherichia coli O10K5LH4 str ATCC 23506, version 2.01: 3 reactions and 2 genes.

1. 3-oxoadipyl-CoA thiolase, EC 2.3.1.174
   Coenzyme A + 3-Oxoadipyl-CoA → Acetyl-CoA + Succinyl-CoA  (cytosol)

2. 1,2-dihydrodihydroxybenzoate dehydrogenase, EC 1.3.1.25
   cis-1,2-dihydroxycyclohexa-3,5-diene-1-carboxylate + Nicotinamide adenine dinucleotide → Catechol + Carbon dioxide + proton + Nicotinamide adenine dinucleotide - reduced  (cytosol)
   Genes: WP_000347651.1

3. benzoylformate carboxy-lyase
   Benzoylformate + proton ⇌ Benzaldehyde + Carbon dioxide  (cytosol)
   Genes: ECK5_RS21185

Subsystem: Benzoate degradation